isoflavonoid biosynthesis I in an organism or community that the file does not name
Subsystem of Model Exported from COBRA Toolbox (FLAGlab/MetaPeNTACore), a genome-scale metabolic model of an organism or community that the file does not name. It holds 3 reactions and 18 genes.
The model file names no subsystems; reactions are grouped by the subsystem or pathway that their identifiers have in BiGG, VMH, KEGG or MetaCyc, so a group may be only a fragment of its pathway.

- isoliquiritigenin => (2S)-liquiritigenin in the cytosol. flavanone lyase (decyclizing) (EC 5.5.1.6), encoded by G_PHVUL.002G276500 [PHVUL.002G276500] or G_PHVUL.001G152000 [PHVUL.001G152000] or G_PHVUL.001G037700 [PHVUL.001G037700] or G_PHVUL.007G008500 [PHVUL.007G008500] or G_PHVUL.007G008600 [PHVUL.007G008600] or G_PHVUL.005G064600 [PHVUL.005G064600] or G_PHVUL.005G064500 [PHVUL.005G064500] or G_PHVUL.009G143100 [PHVUL.009G143100] or G_PHVUL.003G216600 [PHVUL.003G216600].
- oxygen + (2S)-liquiritigenin => H2O + 2,4',7-trihydroxyisoflavanone in the cytosol. liquiritigenin,NADPH:oxygen oxidoreductase (isoflavanone-forming) (EC 1.14.14.87), encoded by G_PHVUL.003G074000 [PHVUL.003G074000] or G_PHVUL.003G051800 [PHVUL.003G051800] or G_PHVUL.003G051801 [PHVUL.003G051801] or G_PHVUL.003G051700 [PHVUL.003G051700].
- 2,4',7-trihydroxyisoflavanone => H2O + daidzein in the cytosol. 2,7,4'-trihydroxyisoflavanone hydro-lyase (daidzein-forming) (EC 4.2.1.105), encoded by G_PHVUL.003G295000 [PHVUL.003G295000] or G_PHVUL.007G054400 [PHVUL.007G054400] or G_PHVUL.007G054300 [PHVUL.007G054300] or G_PHVUL.007G054200 [PHVUL.007G054200] or G_PHVUL.002G047500 [PHVUL.002G047500].

Genes: G_PHVUL.002G276500, G_PHVUL.001G152000, G_PHVUL.001G037700, G_PHVUL.007G008500, G_PHVUL.007G008600, G_PHVUL.005G064600, G_PHVUL.005G064500, G_PHVUL.009G143100, G_PHVUL.003G216600, G_PHVUL.003G074000, G_PHVUL.003G051800, G_PHVUL.003G051801, G_PHVUL.003G051700, G_PHVUL.003G295000, G_PHVUL.007G054400, G_PHVUL.007G054300, G_PHVUL.007G054200, G_PHVUL.002G047500